One subsystem of Anaplasma marginale str. St. Maries (ModelSEED/ProjectNotebooks), a genome-scale metabolic model of Anaplasma marginale str. St. Maries: 37 reactions and 35 genes.
The model file names no subsystems; reactions are grouped by the subsystem or pathway that their identifiers have in BiGG, VMH, KEGG or MetaCyc, so a group may be only a fragment of its pathway.

reaction | equation | compartment | EC | gene rule | PMID
Cobalt-ABC transport | Co2+ [extracellular space] + H2O [cytosol] + ATP [cytosol] -> Phosphate [cytosol] + H+ [cytosol] + Co2+ [cytosol] + ADP [cytosol] | several | - | GAP | -
HISt2 | L-Histidine [extracellular space] + H+ [extracellular space] <-> L-Histidine [cytosol] + H+ [cytosol] | several | - | GAP | -
Thiamine transport in via proton symport | Thiamin [extracellular space] + H+ [extracellular space] -> Thiamin [cytosol] + H+ [cytosol] | several | - | GAP | -
D-Methionine-ABC transport | D-Methionine [extracellular space] + H2O [cytosol] + ATP [cytosol] -> Phosphate [cytosol] + H+ [cytosol] + D-Methionine [cytosol] + ADP [cytosol] | several | 7.4.2.j | peg_859 | -
Branched chain amino acid:H+ symporter (Isoleucine) | L-Isoleucine [extracellular space] + H+ [extracellular space] <-> H+ [cytosol] + L-Isoleucine [cytosol] | several | - | GAP | -
Ca ATPase | 2 Ca2+ [cytosol] + H2O [cytosol] + ATP [cytosol] <-> Phosphate [cytosol] + H+ [extracellular space] + ADP [cytosol] + 2 Ca2+ [extracellular space] | several | - | GAP | -
potassium transport out via proton antiport | K+ [cytosol] + H+ [extracellular space] <-> K+ [extracellular space] + H+ [cytosol] | several | 2.A.37.-.- | peg_797 | -
EX_pro_L_e | L-Proline [extracellular space] <-> L-Proline [cytosol] | several | - | peg_385 or peg_96 or peg_384 or peg_390 | -
L-proline transport in via proton symport | L-Proline [extracellular space] + H+ [extracellular space] <-> H+ [cytosol] + L-Proline [cytosol] | several | - | peg_385 or peg_96 or peg_384 or peg_390 | -
Cysteine uptake | H2O [cytosol] + ATP [cytosol] + L-Cysteine [extracellular space] -> Phosphate [cytosol] + L-Cysteine [cytosol] + H+ [cytosol] + ADP [cytosol] | several | 3.6.3.21 | GAP | -
Orthophosphate-ABC transport | Phosphate [extracellular space] + H2O [cytosol] + ATP [cytosol] <-> 2 Phosphate [cytosol] + H+ [cytosol] + ADP [cytosol] | several | 3.6.3.27, 3.A.1.7.-, 7.3.2.1 | peg_615 and peg_308 and peg_303 | -
Manganese-ABC transport | Mn2+ [extracellular space] + H2O [cytosol] + ATP [cytosol] -> Phosphate [cytosol] + H+ [cytosol] + Mn2+ [cytosol] + ADP [cytosol] | several | 3.6.3.35, 3.A.1.15.-, 7.2.2.c | GAP | -
Zinc-ABC transport | H2O [cytosol] + Zn2+ [extracellular space] + ATP [cytosol] -> Phosphate [cytosol] + Zn2+ [cytosol] + H+ [cytosol] + ADP [cytosol] | several | 3.A.1.15.-, 7.2.2.s | peg_206 and peg_207 | -
FOLt | Folate [extracellular space] + H+ [extracellular space] <-> Folate [cytosol] + H+ [cytosol] | several | - | GAP | -
cytochrome oxidase bo3 (ubiquinol-8: 2.5 protons) | 0.5 O2 [cytosol] + 2.5 H+ [cytosol] + Ubiquinol-8 [cytosol] -> Ubiquinone-8 [cytosol] + 2.5 H+ [extracellular space] + H2O [cytosol] | several | - | peg_293 or peg_292 or peg_380 | -
chlorideion transport out via diffusion | Cl- [extracellular space] <-> Cl- [cytosol] | several | - | UNIVERSAL | -
4-Hydroxybenzoate transport via proton symport | H+ [extracellular space] + 4-Hydroxybenzoate [extracellular space] <-> 4-Hydroxybenzoate [cytosol] + H+ [cytosol] | several | - | GAP | -
NADH dehydrogenase (ubiquinone-8 & 3.5 protons) | NADH [cytosol] + Ubiquinone-8 [cytosol] + 4.5 H+ [cytosol] <-> 3.5 H+ [extracellular space] + NAD [cytosol] + Ubiquinol-8 [cytosol] | several | 1.6.5.3 | peg_453 and peg_24 and peg_454 and peg_542 and peg_30 and peg_250 and peg_323 and peg_455 and peg_543 and peg_324 and peg_544 and peg_545 and peg_546 and peg_290 | -
Copper transport via ABC system | Cu2+ [extracellular space] + H2O [cytosol] + ATP [cytosol] -> Phosphate [cytosol] + Cu2+ [cytosol] + H+ [cytosol] + ADP [cytosol] | several | - | GAP | -
Fe3+-ABC transport | fe3 [extracellular space] + H2O [cytosol] + ATP [cytosol] -> fe3 [cytosol] + Phosphate [cytosol] + H+ [cytosol] + ADP [cytosol] | several | 3.6.3.30, 7.2.2.e | UNIVERSAL | -
magnesium transport via ABC system | Mg [extracellular space] + H2O [cytosol] + ATP [cytosol] -> Phosphate [cytosol] + Mg [cytosol] + H+ [cytosol] + ADP [cytosol] | several | 3.6.3.2, 7.2.2.m | UNIVERSAL | -
L-methionine R-oxide transport via ABC system | L-methionine R-oxide [extracellular space] + H2O [cytosol] + ATP [cytosol] -> Phosphate [cytosol] + L-methionine R-oxide [cytosol] + H+ [cytosol] + ADP [cytosol] | several | - | peg_859 | -
magnesium transport in/out via permease (no H+) | Mg [extracellular space] -> Mg [cytosol] | several | 1.A.35.-.- | peg_539 | -
L-methionine S-oxide transport via ABC system | L-Methionine S-oxide [extracellular space] + H2O [cytosol] + ATP [cytosol] -> Phosphate [cytosol] + H+ [cytosol] + L-Methionine S-oxide [cytosol] + ADP [cytosol] | several | - | peg_859 | -
cytochrome-c oxidase (H+/e- = 2) | 2 Cytochrome c2+ [cytosol] + 0.5 O2 [cytosol] + 6 H+ [cytosol] <-> 2 Cytochrome c3+ [cytosol] + 4 H+ [extracellular space] + H2O [cytosol] | several | 1.9.3.1 | peg_719 and peg_923 and peg_720 | -
H2Ot5 | H2O [cytosol] -> H2O [extracellular space] | several | - | none (spontaneous) | -
iron (II) transport via ABC system | Fe2+ [extracellular space] + H2O [cytosol] + ATP [cytosol] -> Phosphate [cytosol] + Fe2+ [cytosol] + H+ [cytosol] + ADP [cytosol] | several | - | UNIVERSAL | -
CO2 transport via diffusion | CO2 [extracellular space] <-> CO2 [cytosol] | several | - | none (spontaneous) | -
O2 transport via diffusion | O2 [extracellular space] <-> O2 [cytosol] | several | - | none (spontaneous) | -
L-Methionine ABC transport | L-Methionine [extracellular space] + H2O [cytosol] + ATP [cytosol] -> Phosphate [cytosol] + L-Methionine [cytosol] + H+ [cytosol] + ADP [cytosol] | several | 3.6.3.22 | peg_859 | -
Sodium-alaninie symporter | Na+ [extracellular space] + L-Alanine [extracellular space] <-> L-Alanine [cytosol] + Na+ [cytosol] | several | - | peg_624 | -
cytochrome oxidase bd (menaquinol-8: 2 protons) | Menaquinol 8 [cytosol] + 0.5 O2 [cytosol] + 2 H+ [cytosol] -> Menaquinone 8 [cytosol] + 2 H+ [extracellular space] + H2O [cytosol] | several | - | peg_293 or peg_292 or peg_380 | -
L-tryptophan transport in via proton symport | H+ [extracellular space] + L-Tryptophan [extracellular space] <-> H+ [cytosol] + L-Tryptophan [cytosol] | several | 2.A.3.1.- | GAP | -
PHEt6 | H+ [extracellular space] + L-Phenylalanine [extracellular space] <-> L-Phenylalanine [cytosol] + H+ [cytosol] | several | 2.A.3.1.- | GAP | -
Dipeptide transport via ABC system (ala-leu) | Ala-Leu [extracellular space] + H2O [cytosol] + ATP [cytosol] -> Phosphate [cytosol] + H+ [cytosol] + Ala-Leu [cytosol] + ADP [cytosol] | several | 3.6.3.23, 3.A.1.5.- | GAP | -
Urea transport via facilitate diffusion | Urea [extracellular space] <-> Urea [cytosol] | several | - | none (spontaneous) | -
sulfate transport in via proton symport | H+ [extracellular space] + Sulfate [extracellular space] <-> Sulfate [cytosol] + H+ [cytosol] | several | 2.A.53.-.- | UNIVERSAL | -

Subsystem: Transport